Thiamine Biosynthesis in Thermotoga maritima MSB8
Subsystem of iTZ479_v2 (SBGlab/SBG_GEMs), a genome-scale metabolic model of Thermotoga maritima MSB8. It holds 6 reactions and 3 genes.

reaction | equation | compartment | EC | gene rule | PMID
AHMMPS: 4-amino-5-hydroxymethyl-2-methylpyrimidine synthetase | 5-amino-1-(5-phospho-D-ribosyl)imidazole + 2 H+ -> 4-Amino-5-hydroxymethyl-2-methylpyrimidine + Glycolaldehyde + Phosphate | cytoplasm | - | TM_0788 | -
HMPK1: hydroxymethylpyrimidine kinase (ATP) | 4-Amino-5-hydroxymethyl-2-methylpyrimidine + ATP -> 4-Amino-2-methyl-5-phosphomethylpyrimidine + ADP + H+ | cytoplasm | 2.7.1.49 | TM_0790 | -
PMPK: phosphomethylpyrimidine kinase | 4-Amino-2-methyl-5-phosphomethylpyrimidine + ATP -> 2-Methyl-4-amino-5-hydroxymethylpyrimidine diphosphate + ADP | cytoplasm | 2.7.4.7 | TM_0790 | -
TMPPP: thiamine-phosphate diphosphorylase | 2-Methyl-4-amino-5-hydroxymethylpyrimidine diphosphate + 4-Methyl-5-(2-phosphoethyl)-thiazole + H+ -> Diphosphate + Thiamin monophosphate | cytoplasm | 2.5.1.3 | - | -
TMPKr: thiamine-phosphate kinase | ATP + Thiamin monophosphate <-> ADP + Thiamine diphosphate | cytoplasm | - | - | -
THZPSN: thiazole phosphate synthesis | ATP + L-Cysteine + 1-deoxy-D-xylulose 5-phosphate + L-Tyrosine -> 4-Hydroxy-benzyl alcohol + 4-Methyl-5-(2-phosphoethyl)-thiazole + L-Alanine + AMP + CO2 + H+ + H2O + Diphosphate | cytoplasm | - | TM_1267 | -

Genes: TM_0788, TM_0790, TM_1267